# Metabolic pathways - Saprospira grandis (part 4 of 5)
KEGG pathway sgn01100
Organism: Saprospira grandis (Prokaryotes > Bacteria > Bacteroidota > Saprospira)
Derived from the reference map by orthology, which does not show that the pathway is active here.

[Further reactions]
- 4-Methyl-2-oxopentanoate + Thiamin diphosphate <=> 3-Methyl-1-hydroxybutyl-ThPP + CO2 (R07601, EC 1.2.4.4). Catalysed by 2-oxoisovalerate dehydrogenase E1 component: SGRA_1936, SGRA_p0032.
- 3-Methyl-1-hydroxybutyl-ThPP + Enzyme N6-(lipoyl)lysine <=> [Dihydrolipoyllysine-residue (2-methylpropanoyl)transferase] S-(3-methylbutanoyl)dihydrolipoyllysine + Thiamin diphosphate (R07602, EC 1.2.4.4). Catalysed by 2-oxoisovalerate dehydrogenase E1 component: SGRA_1936, SGRA_p0032.
- 3-Methylcrotonyl-CoA <=> 3-Methylglutaconyl-CoA. ATP + 3-Methylcrotonyl-CoA + HCO3- <=> ADP + Orthophosphate + 3-Methylglutaconyl-CoA (R04138, EC 6.4.1.4). Catalysed by 3-methylcrotonyl-CoA carboxylase beta subunit: pccB (SGRA_2859).
- (S)-3-Hydroxy-3-methylglutaryl-CoA <=> Acetoacetate. (S)-3-Hydroxy-3-methylglutaryl-CoA <=> Acetyl-CoA + Acetoacetate (R01360, EC 4.1.3.4). Catalysed by hydroxymethylglutaryl-CoA lyase: hmgL (SGRA_2936).
- Oxaloacetate <=> L-Aspartate. L-Aspartate + 2-Oxoglutarate <=> Oxaloacetate + L-Glutamate (R00355, EC 2.6.1.1). Catalysed by aspartate aminotransferase: SGRA_0550, aspB.
- N-(L-Arginino)succinate <=> L-Arginine + Fumarate. N-(L-Arginino)succinate <=> Fumarate + L-Arginine (R01086, EC 4.3.2.1). Catalysed by argininosuccinate lyase: argH (SGRA_3320).
- Anthraniloyl-CoA <=> 2-Methylquinolin-4-ol. Anthraniloyl-CoA + 2 Malonyl-CoA <=> 2-Methylquinolin-4-ol + 3 CO2 + 3 CoA (R12049, EC 2.3.1.-). Catalysed by acyl carrier protein: acpP (SGRA_2510), SGRA_3932.
- Acetate <=> Acetyl-CoA. ATP + Acetate + CoA <=> AMP + Diphosphate + Acetyl-CoA (R00235, EC 6.2.1.1). Catalysed by acetyl-CoA synthetase: acs (SGRA_3448).
- 5,10-Methylenetetrahydrofolate <=> 5-Methyltetrahydrofolate. 5-Methyltetrahydrofolate + NAD+ <=> 5,10-Methylenetetrahydrofolate + NADH + H+ (R07168, EC 1.5.1.54). Catalysed by methylenetetrahydrofolate reductase (NADH): metF (SGRA_1496).
- 2-Oxo-3-hydroxy-4-phosphobutanoate <=> O-Phospho-4-hydroxy-L-threonine. O-Phospho-4-hydroxy-L-threonine + 2-Oxoglutarate <=> 2-Oxo-3-hydroxy-4-phosphobutanoate + L-Glutamate (R05085, EC 2.6.1.52). Catalysed by phosphoserine aminotransferase: serC.
- 3-Amino-2-oxopropyl phosphate <=> Pyridoxine phosphate. 3-Amino-2-oxopropyl phosphate + 1-Deoxy-D-xylulose 5-phosphate <=> Pyridoxine phosphate + Orthophosphate + 2 H2O (R05838, EC 2.6.99.2). Catalysed by pyridoxine 5-phosphate synthase: pdxJ (SGRA_2839).
- Pyridoxine phosphate <=> Pyridoxal phosphate. Pyridoxine phosphate + Oxygen <=> Hydrogen peroxide + Pyridoxal phosphate (R00278, EC 1.4.3.5). Catalysed by pyridoxamine 5'-phosphate oxidase: pdxH (SGRA_2274).
- Thiamin monophosphate <=> Thiamine. Thiamin monophosphate + H2O <=> Thiamine + Orthophosphate (R02135, EC 3.1.3.100). Catalysed by ribosome biogenesis GTPase / thiamine phosphate phosphatase: rsgA (SGRA_2710).
- L-Tryptophan <=> Tryptamine. L-Tryptophan <=> Tryptamine + CO2 (R00685, EC 4.1.1.105, 4.1.1.28). Catalysed by aromatic-L-amino-acid/L-tryptophan decarboxylase: SGRA_2370.
- 2-trans,6-trans-Farnesal <=> Farnesoic acid. 2-trans,6-trans-Farnesal + NAD+ + H2O <=> Farnesoic acid + NADH + H+ (R08146, EC 1.2.1.3). Catalysed by aldehyde dehydrogenase (NAD+): SGRA_2632.
- L-Glutamine <=> Carbamoyl phosphate. 2 ATP + L-Glutamine + HCO3- + H2O <=> 2 ADP + Orthophosphate + L-Glutamate + Carbamoyl phosphate (R00575, EC 6.3.5.5). Catalysed by carbamoyl-phosphate synthase large subunit: SGRA_0798.
- (S)-Dihydroorotate <=> Orotate. (S)-Dihydroorotate + Fumarate <=> Orotate + Succinate (R01867, EC 1.3.98.1). Catalysed by dihydroorotate dehydrogenase (fumarate): pyrD (SGRA_p0002).
- Orotate + 5-Phospho-alpha-D-ribose 1-diphosphate <=> Orotidine 5'-phosphate. Orotidine 5'-phosphate + Diphosphate <=> Orotate + 5-Phospho-alpha-D-ribose 1-diphosphate (R01870, EC 2.4.2.10). Catalysed by uridine monophosphate synthetase: SGRA_p0058.
- Orotidine 5'-phosphate <=> UMP. Orotidine 5'-phosphate <=> UMP + CO2 (R00965, EC 4.1.1.23). Catalysed by uridine monophosphate synthetase: SGRA_p0058.
- ADP-glucose <=> Amylose. ADP-glucose + Amylose <=> ADP + Amylose (R02421, EC 2.4.1.21). Catalysed by starch synthase: glgA (SGRA_2294).
- L-Threonine <=> 2-Oxobutanoate. L-Threonine <=> 2-Oxobutanoate + Ammonia (R00996, EC 4.3.1.19). Catalysed by L-serine/L-threonine ammonia-lyase: sdaA (SGRA_1405).
- 7,8-Dihydroneopterin 3'-triphosphate <=> 6-Pyruvoyltetrahydropterin. 7,8-Dihydroneopterin 3'-triphosphate <=> 6-Pyruvoyltetrahydropterin + Triphosphate (R04286, EC 4.2.3.12). Catalysed by 6-pyruvoyltetrahydropterin/6-carboxytetrahydropterin synthase: ptpS.
- L-Tyrosine <=> Tyramine. L-Tyrosine <=> Tyramine + CO2 (R00736, EC 4.1.1.28). Catalysed by aromatic-L-amino-acid/L-tryptophan decarboxylase: SGRA_2370.
- Ammonia <=> L-Glutamine. ATP + L-Glutamate + Ammonia <=> ADP + Orthophosphate + L-Glutamine (R00253, EC 6.3.1.2). Catalysed by glutamine synthetase: glnA (SGRA_0578).
- (2R)-3-Sulfolactate <=> 3-Sulfopyruvate. (2R)-3-Sulfolactate + NAD+ <=> 3-Sulfopyruvate + NADH + H+ (R07136, EC 1.1.1.37). Catalysed by malate dehydrogenase: mdh.
- L-Arginine <=> L-Ornithine + Urea. L-Arginine + H2O <=> L-Ornithine + Urea (R00551, EC 3.5.3.1). Catalysed by arginase: rocF (SGRA_4020).
- L-Serine <=> Pyruvate. L-Serine <=> Pyruvate + Ammonia (R00220, EC 4.3.1.17, 4.3.1.19). Catalysed by L-serine dehydratase: sdaA (SGRA_1706); L-serine/L-threonine ammonia-lyase: sdaA.
- 3-Aminopropanal <=> beta-Alanine. 3-Aminopropanal + NAD+ + H2O <=> beta-Alanine + NADH + H+ (R00904, EC 1.2.1.3). Catalysed by aldehyde dehydrogenase (NAD+): SGRA_2632.
- 8-Amino-7-(carboxyamino)nonanoate <=> Dethiobiotin. 8-Amino-7-(carboxyamino)nonanoate + ATP <=> Dethiobiotin + ADP + Orthophosphate (R12934, EC 6.3.3.3). Catalysed by dethiobiotin synthetase: bioD.
- Decaprenol phosphate + UDP-N-acetyl-D-glucosamine <=> GlcNAc-pyrophosphoryldecaprenol. UDP-N-acetyl-D-glucosamine + Decaprenol phosphate <=> UMP + GlcNAc-pyrophosphoryldecaprenol (R12075, EC 2.7.8.35). Catalysed by UDP-GlcNAc:undecaprenyl-phosphate/decaprenyl-phosphate GlcNAc-1-phosphate transferase: SGRA_2434.
- 1D-myo-Inositol 3-phosphate <=> myo-Inositol. 1D-myo-Inositol 3-phosphate + H2O <=> myo-Inositol + Orthophosphate (R01187, EC 3.1.3.25). Catalysed by myo-inositol-1(or 4)-monophosphatase: suhB (SGRA_1656).
- N4-Acetylaminobutanal <=> 4-Acetamidobutanoate. N4-Acetylaminobutanal + NAD+ + H2O <=> 4-Acetamidobutanoate + NADH + H+ (R05050, EC 1.2.1.3). Catalysed by aldehyde dehydrogenase (NAD+): SGRA_2632.
- 5-Hydroxy-L-tryptophan <=> Serotonin. 5-Hydroxy-L-tryptophan <=> Serotonin + CO2 (R02701, EC 4.1.1.28). Catalysed by aromatic-L-amino-acid/L-tryptophan decarboxylase: SGRA_2370.
- 3,4-Dihydroxy-L-phenylalanine <=> Dopamine. 3,4-Dihydroxy-L-phenylalanine <=> Dopamine + CO2 (R02080, EC 4.1.1.28). Catalysed by aromatic-L-amino-acid/L-tryptophan decarboxylase: SGRA_2370.
- UDP-alpha-D-galactose <=> UDP-glucose. UDP-glucose <=> UDP-alpha-D-galactose (R00291, EC 5.1.3.2). Catalysed by UDP-glucose 4-epimerase: galE (SGRA_2206).
- sn-Glycerol 3-phosphate <=> 1-Acyl-sn-glycerol 3-phosphate. sn-Glycerol 3-phosphate + Acyl-CoA <=> 1-Acyl-sn-glycerol 3-phosphate + CoA (R00851, EC 2.3.1.15). Catalysed by glycerol-3-phosphate O-acyltransferase: plsB (SGRA_0357).
- 2,5-Dioxopentanoate <=> 2-Oxoglutarate. 2,5-Dioxopentanoate + NADP+ + H2O <=> 2-Oxoglutarate + NADPH + H+ (R00264, EC 1.2.1.3). Catalysed by aldehyde dehydrogenase (NAD+): SGRA_2632.
- alpha-Carotene <=> Zeinoxanthin. alpha-Carotene + 2 Reduced ferredoxin + H+ + Oxygen <=> Zeinoxanthin + 2 Oxidized ferredoxin + H2O (R07530, EC 1.14.15.24). Catalysed by beta-carotene 3-hydroxylase: crtR.
- Canthaxanthin <=> Phoenicoxanthin. Canthaxanthin + 2 Reduced ferredoxin + H+ + Oxygen <=> Phoenicoxanthin + 2 Oxidized ferredoxin + H2O (R07568, EC 1.14.15.24). Catalysed by beta-carotene 3-hydroxylase: crtR.
- Phoenicoxanthin <=> Astaxanthin. Phoenicoxanthin + 2 Reduced ferredoxin + H+ + Oxygen <=> Astaxanthin + 2 Oxidized ferredoxin + H2O (R07572, EC 1.14.15.24). Catalysed by beta-carotene 3-hydroxylase: crtR.
- dTDP-4-oxo-6-deoxy-D-glucose <=> dTDP-4-amino-4,6-dideoxy-D-galactose. dTDP-4-amino-4,6-dideoxy-D-galactose + 2-Oxoglutarate <=> dTDP-4-oxo-6-deoxy-D-glucose + L-Glutamate (R04438, EC 2.6.1.59). Catalysed by dTDP-4-amino-4,6-dideoxygalactose transaminase: rffA (SGRA_3456).
- Chorismate <=> Prephenate (R01715, EC 5.4.99.5). Catalysed by chorismate mutase: aroA (SGRA_3473).
- Phenylpyruvate <=> L-Phenylalanine. L-Phenylalanine + 2-Oxoglutarate <=> Phenylpyruvate + L-Glutamate (R00694, EC 2.6.1.1, 2.6.1.9). Catalysed by aspartate aminotransferase: SGRA_0550, aspB; histidinol-phosphate aminotransferase: hisC.
- L-Ornithine <=> D-Ornithine (R00672, EC 5.1.1.12). Catalysed by ornithine racemase: SGRA_1352.
- L-Glutamate 5-semialdehyde <=> L-Glutamate. L-Glutamate 5-semialdehyde + NADP+ + H2O <=> L-Glutamate + NADPH + H+ (R13148, EC 1.2.1.88). Catalysed by 1-pyrroline-5-carboxylate dehydrogenase: SGRA_3525.
- gamma-L-Glutamyl-L-cysteine <=> Glutathione. ATP + gamma-L-Glutamyl-L-cysteine + Glycine <=> ADP + Orthophosphate + Glutathione (R00497, EC 6.3.2.3). Catalysed by glutathione synthase: gshB (SGRA_3612).
- Sphingosine 1-phosphate <=> Ethanolamine phosphate. Sphingosine 1-phosphate <=> Ethanolamine phosphate + Hexadecenal (R06516, EC 4.1.2.27). Catalysed by sphinganine-1-phosphate aldolase: gadB (SGRA_1062).
- Hexadecanoic acid <=> Palmitoyl-CoA. ATP + Hexadecanoic acid + CoA <=> AMP + Palmitoyl-CoA + Diphosphate (R01280, EC 6.2.1.3). Catalysed by long-chain-fatty-acid---CoA ligase: fadD (SGRA_1703), fadD (SGRA_2960).
- D-Ribose 5-phosphate <=> 5-Phospho-alpha-D-ribose 1-diphosphate. ATP + D-Ribose 5-phosphate <=> AMP + 5-Phospho-alpha-D-ribose 1-diphosphate (R01049, EC 2.7.6.1). Catalysed by ribose-phosphate pyrophosphokinase: prsA (SGRA_1543).
- 2-Oxoadipate <=> Glutaryl-CoA. 2-Oxoadipate + CoA + NAD+ <=> Glutaryl-CoA + CO2 + NADH + H+ (R01933, EC 1.2.1.-). Catalysed by dihydrolipoyl dehydrogenase: lpd; 2-oxoglutarate dehydrogenase E2 component (dihydrolipoamide succinyltransferase): sucB.
- Malonyl-[acyl-carrier protein] + Hexadecanoyl-[acp] <=> 3-Oxostearoyl-[acp]. Hexadecanoyl-[acp] + Malonyl-[acyl-carrier protein] <=> 3-Oxostearoyl-[acp] + Acyl-carrier protein + CO2 (R07762, EC 2.3.1.179, 2.3.1.41). Catalysed by 3-oxoacyl-[acyl-carrier-protein] synthase I: SGRA_1401; 3-oxoacyl-[acyl-carrier-protein] synthase II: fabF.
- 3-Oxostearoyl-[acp] <=> (3R)-3-Hydroxyoctadecanoyl-[acyl-carrier protein]. 3-Oxostearoyl-[acp] + NADPH + H+ <=> (3R)-3-Hydroxyoctadecanoyl-[acyl-carrier protein] + NADP+ (R07763, EC 1.1.1.100). Catalysed by 3-oxoacyl-[acyl-carrier protein] reductase: fabG.
- (3R)-3-Hydroxyoctadecanoyl-[acyl-carrier protein] <=> (2E)-Octadecenoyl-[acp]. (3R)-3-Hydroxyoctadecanoyl-[acyl-carrier protein] <=> (2E)-Octadecenoyl-[acp] + H2O (R07764, EC 2.3.1.-, 4.2.1.-). Catalysed by 3-hydroxyacyl-[acyl-carrier-protein] dehydratase: fabZ.
- (2E)-Octadecenoyl-[acp] <=> Octadecanoyl-[acyl-carrier protein]. (2E)-Octadecenoyl-[acp] + NADH + H+ <=> Octadecanoyl-[acyl-carrier protein] + NAD+ (R07765, EC 1.3.1.9). Catalysed by enoyl-[acyl-carrier protein] reductase I: fabI.
- Links beta-Carotene and Zeaxanthin. beta-Carotene + 4 Reduced ferredoxin + 2 H+ + 2 Oxygen <=> Zeaxanthin + 4 Oxidized ferredoxin + 2 H2O (R09747, EC 1.14.15.24). Catalysed by beta-carotene 3-hydroxylase: crtR.
- Acetoacetyl-CoA <=> Acetoacetate. Succinyl-CoA + Acetoacetate <=> Succinate + Acetoacetyl-CoA (R00410, EC 2.8.3.5). Catalysed by 3-oxoacid CoA-transferase subunit A: scoA (SGRA_0077); 3-oxoacid CoA-transferase subunit B: scoB (SGRA_0078).
- Acetoacetyl-CoA <=> (S)-3-Hydroxybutanoyl-CoA. (S)-3-Hydroxybutanoyl-CoA + NADP+ <=> Acetoacetyl-CoA + NADPH + H+ (R01976, EC 1.1.1.157). Catalysed by 3-hydroxybutyryl-CoA dehydrogenase: paaH.
- (S)-3-Hydroxybutanoyl-CoA <=> (R)-3-Hydroxybutanoyl-CoA (R03276, EC 5.1.2.3). Catalysed by 3-hydroxyacyl-CoA dehydrogenase / enoyl-CoA hydratase / 3-hydroxybutyryl-CoA epimerase: fadJ.
- Methylmalonate <=> (R)-Methylmalonyl-CoA. Methylmalonate + CoA + ATP <=> (R)-Methylmalonyl-CoA + AMP + Diphosphate (R03383, EC 6.2.1.-). Catalysed by malonyl-CoA/methylmalonyl-CoA synthetase: SGRA_2823.
- Propanoyl-CoA <=> 2-Methylacetoacetyl-CoA. Propanoyl-CoA + Acetyl-CoA <=> CoA + 2-Methylacetoacetyl-CoA (R00927, EC 2.3.1.16). Catalysed by acetyl-CoA acyltransferase: fadA.
- L-Glutamate <=> L-Glutamine. L-Glutamine + H2O <=> L-Glutamate + Ammonia (R00256, EC 3.5.1.2, 6.3.5.5). Catalysed by carbamoyl-phosphate synthase large subunit: SGRA_0798; phosphoribosylformylglycinamidine synthase subunit PurQ / glutaminase: purL.
- 2-Oxoglutaramate <=> 2-Oxoglutarate. 2-Oxoglutaramate + H2O <=> 2-Oxoglutarate + Ammonia (R00269, EC 3.5.1.3). Catalysed by omega-amidase: mtnU (SGRA_3165).
- L-Glutamate <=> D-Glutamate (R00260, EC 5.1.1.3). Catalysed by glutamate racemase: murI (SGRA_0338).
- L-Glutamate <=> (S)-1-Pyrroline-5-carboxylate. (S)-1-Pyrroline-5-carboxylate + NAD+ + 2 H2O <=> L-Glutamate + NADH + H+ (R00707, EC 1.2.1.88). Catalysed by 1-pyrroline-5-carboxylate dehydrogenase: SGRA_3525.
- 2-Oxoglutarate <=> L-Glutamate. L-Glutamate + NAD+ + H2O <=> 2-Oxoglutarate + Ammonia + NADH + H+ (R00243, EC 1.4.1.3). Catalysed by glutamate dehydrogenase (NAD(P)+): SGRA_2923.
- (4R)-4-Hydroxy-2-oxoglutarate <=> L-erythro-4-Hydroxyglutamate. L-erythro-4-Hydroxyglutamate + 2-Oxoglutarate <=> (4R)-4-Hydroxy-2-oxoglutarate + L-Glutamate (R05052, EC 2.6.1.1). Catalysed by aspartate aminotransferase: SGRA_0550, aspB.
- L-erythro-4-Hydroxyglutamate <=> L-1-Pyrroline-3-hydroxy-5-carboxylate. L-1-Pyrroline-3-hydroxy-5-carboxylate + NAD+ + 2 H2O <=> L-erythro-4-Hydroxyglutamate + NADH + H+ (R04444, EC 1.2.1.88). Catalysed by 1-pyrroline-5-carboxylate dehydrogenase: SGRA_3525.
- L-erythro-4-Hydroxyglutamate <=> L-1-Pyrroline-3-hydroxy-5-carboxylate. L-1-Pyrroline-3-hydroxy-5-carboxylate + NADP+ + 2 H2O <=> L-erythro-4-Hydroxyglutamate + NADPH + H+ (R04445, EC 1.2.1.88). Catalysed by 1-pyrroline-5-carboxylate dehydrogenase: SGRA_3525.
- L-erythro-4-Hydroxyglutamate <=> L-4-Hydroxyglutamate semialdehyde. L-erythro-4-Hydroxyglutamate + NADH + H+ <=> L-4-Hydroxyglutamate semialdehyde + NAD+ + H2O (R05051, EC 1.2.1.88). Catalysed by 1-pyrroline-5-carboxylate dehydrogenase: SGRA_3525.
- Glycine <=> L-2-Amino-3-oxobutanoic acid. Acetyl-CoA + Glycine <=> CoA + L-2-Amino-3-oxobutanoic acid (R00371, EC 2.3.1.29). Catalysed by glycine C-acetyltransferase: kbl (SGRA_0639).
- Glycine <=> L-Threonine. L-Threonine <=> Glycine + Acetaldehyde (R00751, EC 4.1.2.48). Catalysed by threonine aldolase: ltaA (SGRA_0778).
- Acetate <=> Acetyl adenylate. ATP + Acetate <=> Diphosphate + Acetyl adenylate (R00316, EC 6.2.1.1). Catalysed by acetyl-CoA synthetase: acs.
- Acetyl adenylate <=> Acetyl-CoA. Acetyl adenylate + CoA <=> AMP + Acetyl-CoA (R00236, EC 6.2.1.1). Catalysed by acetyl-CoA synthetase: acs.
- Acetaldehyde <=> Acetate. Acetaldehyde + NAD+ + H2O <=> Acetate + NADH + H+ (R00710, EC 1.2.1.3). Catalysed by aldehyde dehydrogenase (NAD+): SGRA_2632.
- Acetaldehyde <=> Acetate. Acetaldehyde + NADP+ + H2O <=> Acetate + NADPH + H+ (R00711, EC 1.2.1.-). Catalysed by aldehyde dehydrogenase: SGRA_1893.
- alpha-D-Ribose 1,2-cyclic phosphate 5-phosphate <=> D-Ribose 1,5-bisphosphate. alpha-D-Ribose 1,2-cyclic phosphate 5-phosphate + H2O <=> D-Ribose 1,5-bisphosphate (R10205, EC 3.1.4.55). Catalysed by phosphoribosyl 1,2-cyclic phosphate phosphodiesterase: phnP (SGRA_1721).
- Pyruvate <=> Acetyl-CoA. Pyruvate + CoA + NAD+ <=> Acetyl-CoA + CO2 + NADH + H+ (R00209, EC 1.2.1.104). Catalysed by pyruvate dehydrogenase E1 component subunit alpha: pdhA (SGRA_1304); pyruvate dehydrogenase E1 component subunit beta: pdhB (SGRA_2542); dihydrolipoyl dehydrogenase: lpd; pyruvate dehydrogenase E2 component (dihydrolipoyllysine-residue acetyltransferase): aceF (SGRA_3078).
- L-Cysteate <=> 3-Sulfopyruvate. L-Cysteate + 2-Oxoglutarate <=> 3-Sulfopyruvate + L-Glutamate (R02433, EC 2.6.1.1). Catalysed by aspartate aminotransferase: SGRA_0550, aspB.
- 3-Sulfinylpyruvate <=> 3-Sulfino-L-alanine. 3-Sulfino-L-alanine + 2-Oxoglutarate <=> 3-Sulfinylpyruvate + L-Glutamate (R02619, EC 2.6.1.1). Catalysed by aspartate aminotransferase: SGRA_0550, aspB.
- L-Cysteine + [Enzyme]-cysteine <=> [Enzyme]-S-sulfanylcysteine. [Enzyme]-cysteine + L-Cysteine <=> [Enzyme]-S-sulfanylcysteine + L-Alanine (R07460, EC 2.8.1.7). Catalysed by cysteine desulfurase: iscS (SGRA_1882), iscS (SGRA_3206).
- Mercaptopyruvate <=> L-Cysteine. L-Cysteine + 2-Oxoglutarate <=> Mercaptopyruvate + Glutamate (R00896, EC 2.6.1.1). Catalysed by aspartate aminotransferase: SGRA_0550, aspB.
- Phosphoenolpyruvate <=> Pyruvate. Nucleoside triphosphate + Pyruvate <=> NDP + Phosphoenolpyruvate (R02320, EC 2.7.1.40). Catalysed by pyruvate kinase: pyk.
- Oxaloacetate <=> L-Aspartate. L-Aspartate + H2O + Oxygen <=> Oxaloacetate + Ammonia + Hydrogen peroxide (R00357, EC 1.4.3.16). Catalysed by L-aspartate oxidase: nadB.
- 2-Oxoglutarate <=> Succinyl-CoA. 2-Oxoglutarate + CoA + NAD+ <=> Succinyl-CoA + CO2 + NADH + H+ (R08549, EC 1.2.1.105). Catalysed by 2-oxoglutarate dehydrogenase E1 component: sucA; dihydrolipoyl dehydrogenase: lpd; 2-oxoglutarate dehydrogenase E2 component (dihydrolipoamide succinyltransferase): sucB.
- D-Glutamate <=> D-Glutamine. D-Glutamine + H2O <=> D-Glutamate + Ammonia (R01579, EC 3.5.1.2). Catalysed by phosphoribosylformylglycinamidine synthase subunit PurQ / glutaminase: purL.
- 2-Methylprop-2-enoyl-CoA <=> (S)-3-Hydroxyisobutyryl-CoA. 2-Methylprop-2-enoyl-CoA + H2O <=> (S)-3-Hydroxyisobutyryl-CoA (R04224, EC 4.2.1.17). Catalysed by 3-hydroxyacyl-CoA dehydrogenase / enoyl-CoA hydratase / 3-hydroxybutyryl-CoA epimerase: fadJ.
- (S)-Methylmalonate semialdehyde <=> Methylmalonate. (S)-Methylmalonate semialdehyde + NAD+ + H2O <=> Methylmalonate + NADH + H+ (R03869, EC 1.2.1.3). Catalysed by aldehyde dehydrogenase (NAD+): SGRA_2632.
- Phenylpyruvate <=> 2-Hydroxyphenylacetate. Phenylpyruvate + Oxygen <=> 2-Hydroxyphenylacetate + CO2 (R01372, EC 1.13.11.27). Catalysed by 4-hydroxyphenylpyruvate dioxygenase: hppD.
- L-Phenylalanine <=> Phenethylamine. L-Phenylalanine <=> Phenethylamine + CO2 (R00699, EC 4.1.1.28). Catalysed by aromatic-L-amino-acid/L-tryptophan decarboxylase: SGRA_2370.
- L-Phenylalanine <=> L-Tyrosine. Tetrahydrobiopterin + L-Phenylalanine + Oxygen <=> Dihydrobiopterin + L-Tyrosine + H2O (R01795, EC 1.14.16.1). Catalysed by phenylalanine-4-hydroxylase: phhA (SGRA_1091).
- Itaconate <=> Itaconyl-CoA. ATP + Itaconate + CoA <=> ADP + Orthophosphate + Itaconyl-CoA (R02404, EC 6.2.1.5). Catalysed by succinyl-CoA synthetase alpha subunit: sucD; succinyl-CoA synthetase beta subunit: sucC.
- GTP <=> Guanosine 3'-diphosphate 5'-triphosphate. ATP + GTP <=> AMP + Guanosine 3'-diphosphate 5'-triphosphate (R00429, EC 2.7.6.5). Catalysed by GTP diphosphokinase / guanosine-3',5'-bis(diphosphate) 3'-diphosphatase: relA (SGRA_1161).
- Guanosine 3',5'-bis(diphosphate) <=> GDP. Guanosine 3',5'-bis(diphosphate) + H2O <=> GDP + Diphosphate (R00336, EC 3.1.7.2). Catalysed by GTP diphosphokinase / guanosine-3',5'-bis(diphosphate) 3'-diphosphatase: relA.
- GDP <=> GTP. GTP + Pyruvate <=> GDP + Phosphoenolpyruvate (R00430, EC 2.7.1.40). Catalysed by pyruvate kinase: pyk.
- Guanine <=> GMP. GMP + Diphosphate <=> Guanine + 5-Phospho-alpha-D-ribose 1-diphosphate (R01229, EC 2.4.2.8). Catalysed by hypoxanthine phosphoribosyltransferase: hpt (SGRA_4006).
- Xanthine <=> Xanthosine 5'-phosphate. Xanthosine 5'-phosphate + Diphosphate <=> Xanthine + 5-Phospho-alpha-D-ribose 1-diphosphate (R02142, EC 2.4.2.8). Catalysed by hypoxanthine phosphoribosyltransferase: hpt.
- Xanthosine 5'-phosphate <=> Xanthosine. Xanthosine 5'-phosphate + H2O <=> Xanthosine + Orthophosphate (R02719, EC 3.1.3.5). Catalysed by 5'-nucleotidase: SGRA_3396, SGRA_4226; 5'/3'-nucleotidase: surE.
- Xanthosine <=> Xanthine. Xanthosine + Orthophosphate <=> Xanthine + alpha-D-Ribose 1-phosphate (R02297, EC 2.4.2.1). Catalysed by purine-nucleoside phosphorylase: punA.
- dGTP <=> dGMP. dGTP + H2O <=> dGMP + Diphosphate (R01855, EC 3.6.1.-). Catalysed by XTP/dITP diphosphohydrolase: SGRA_2329.
- Deoxyguanosine <=> dGMP. dGMP + H2O <=> Deoxyguanosine + Orthophosphate (R01968, EC 3.1.3.5). Catalysed by 5'-nucleotidase: SGRA_3396, SGRA_4226; 5'/3'-nucleotidase: surE.
- Deoxyguanosine <=> Guanine. Deoxyguanosine + Orthophosphate <=> Guanine + 2-Deoxy-D-ribose 1-phosphate (R01969, EC 2.4.2.1). Catalysed by purine-nucleoside phosphorylase: punA.
- Dihydrofolate <=> Folate. Dihydrofolate + NAD+ <=> Folate + NADH + H+ (R02235, EC 1.5.1.3). Catalysed by dihydrofolate reductase: folA.
- Folate <=> Tetrahydrofolate. Tetrahydrofolate + 2 NAD+ <=> Folate + 2 NADH + 2 H+ (R00937, EC 1.5.1.3). Catalysed by dihydrofolate reductase: folA.
- Tetrahydrofolate <=> Folinic acid. Folinic acid + L-Glutamate <=> Tetrahydrofolate + N-Formyl-L-glutamate (R03189, EC 2.1.2.5). Catalysed by glutamate formiminotransferase / formiminotetrahydrofolate cyclodeaminase: SGRA_0031.
- 5,10-Methenyltetrahydrofolate <=> 5-Formiminotetrahydrofolate. 5-Formiminotetrahydrofolate + H+ <=> 5,10-Methenyltetrahydrofolate + Ammonia (R02302, EC 4.3.1.4). Catalysed by glutamate formiminotransferase / formiminotetrahydrofolate cyclodeaminase: SGRA_0031.
- Tetrahydrofolate <=> 10-Formyltetrahydrofolate. L-Methionyl-tRNA + 10-Formyltetrahydrofolate <=> Tetrahydrofolate + N-Formylmethionyl-tRNA (R03940, EC 2.1.2.9). Catalysed by methionyl-tRNA formyltransferase: fmt (SGRA_3476).
- Tetrahydrofolate <=> 5,10-Methenyltetrahydrofolate. 5'-Phosphoribosylglycinamide + 5,10-Methenyltetrahydrofolate + H2O <=> 5'-Phosphoribosyl-N-formylglycinamide + Tetrahydrofolate (R04326, EC 2.1.2.2). Catalysed by phosphoribosylglycinamide formyltransferase 1: SGRA_1579, SGRA_p0016.
- Folate <=> Tetrahydrofolate. Tetrahydrofolate + 2 NADP+ <=> Folate + 2 NADPH + 2 H+ (R00940, EC 1.5.1.3). Catalysed by dihydrofolate reductase: folA.
- Dihydrofolate <=> Folate. Dihydrofolate + NADP+ <=> Folate + NADPH + H+ (R02236, EC 1.5.1.3). Catalysed by dihydrofolate reductase: folA.
- Thiosulfate <=> Sulfite. Thiosulfate + Cyanide ion <=> Sulfite + Thiocyanate (R01931, EC 2.8.1.1). Catalysed by thiosulfate sulfurtransferase: SGRA_0364, SGRA_3491.
- AMP <=> Adenine. AMP + H2O <=> Adenine + D-Ribose 5-phosphate (R00182, EC 3.2.2.4). Catalysed by AMP nucleosidase: amn (SGRA_3572).
- Adenosine <=> Adenine. Adenosine + Orthophosphate <=> Adenine + alpha-D-Ribose 1-phosphate (R01561, EC 2.4.2.1). Catalysed by purine-nucleoside phosphorylase: punA.
- dATP <=> dADP. dATP + Pyruvate <=> dADP + Phosphoenolpyruvate (R01138, EC 2.7.1.40). Catalysed by pyruvate kinase: pyk.
- dADP <=> dAMP. ATP + dAMP <=> ADP + dADP (R01547, EC 2.7.4.3). Catalysed by adenylate kinase: adk.
- dAMP <=> Deoxyadenosine. dAMP + H2O <=> Deoxyadenosine + Orthophosphate (R02088, EC 3.1.3.5). Catalysed by 5'-nucleotidase: SGRA_3396, SGRA_4226; 5'/3'-nucleotidase: surE.
- Deoxyadenosine <=> Deoxyinosine. Deoxyadenosine + H2O <=> Deoxyinosine + Ammonia (R02556, EC 3.5.4.4). Catalysed by adenosine deaminase: add.
- Deoxyadenosine <=> Adenine. Deoxyadenosine + Orthophosphate <=> Adenine + 2-Deoxy-D-ribose 1-phosphate (R02557, EC 2.4.2.1). Catalysed by purine-nucleoside phosphorylase: punA.
- dAMP <=> Deoxyadenosine. ATP + Deoxyadenosine <=> ADP + dAMP (R02089, EC 2.7.1.76). Catalysed by deoxyadenosine/deoxycytidine kinase: SGRA_3733.
- L-Methionine <=> L-Methionine S-oxide. L-Methionine + Thioredoxin disulfide + H2O <=> L-Methionine S-oxide + Thioredoxin (R02025, EC 1.8.4.14). Catalysed by L-methionine (R)-S-oxide reductase: SGRA_2594.
- Cob(I)yrinate a,c diamide <=> Adenosyl cobyrinate a,c diamide. Cob(I)yrinate a,c diamide + ATP <=> Adenosyl cobyrinate a,c diamide + Triphosphate (R05220, EC 2.5.1.17). Catalysed by cob(I)alamin adenosyltransferase: SGRA_1372.
- Hypoxanthine <=> Deoxyinosine. Deoxyinosine + Orthophosphate <=> Hypoxanthine + 2-Deoxy-D-ribose 1-phosphate (R02748, EC 2.4.2.1). Catalysed by purine-nucleoside phosphorylase: punA.
- IMP <=> Hypoxanthine. IMP + Diphosphate <=> Hypoxanthine + 5-Phospho-alpha-D-ribose 1-diphosphate (R01132, EC 2.4.2.8). Catalysed by hypoxanthine phosphoribosyltransferase: hpt.
- Dimethylallyl diphosphate <=> tRNA containing 6-isopentenyladenosine. Dimethylallyl diphosphate + tRNA adenine <=> Diphosphate + tRNA containing 6-isopentenyladenosine (R01122, EC 2.5.1.75). Catalysed by tRNA dimethylallyltransferase: miaA (SGRA_2675).
- 3-Methyl-2-oxobutanoic acid <=> [Dihydrolipoyllysine-residue (2-methylpropanoyl)transferase] S-(2-methylpropanoyl)dihydrolipoyllysine. 3-Methyl-2-oxobutanoic acid + Enzyme N6-(lipoyl)lysine <=> [Dihydrolipoyllysine-residue (2-methylpropanoyl)transferase] S-(2-methylpropanoyl)dihydrolipoyllysine + CO2 (R01701, EC 1.2.4.4). Catalysed by 2-oxoisovalerate dehydrogenase E1 component: SGRA_1936, SGRA_p0032.
- 2-Oxobutanoate <=> 2-(alpha-Hydroxypropyl)thiamine diphosphate. 2-Oxobutanoate + Thiamin diphosphate <=> 2-(alpha-Hydroxypropyl)thiamine diphosphate + CO2 (R10996, EC 1.2.4.4). Catalysed by 2-oxoisovalerate dehydrogenase E1 component: SGRA_1936, SGRA_p0032.
- 2-(alpha-Hydroxypropyl)thiamine diphosphate <=> Enzyme N6-(S-propyldihydrolipoyl)lysine. 2-(alpha-Hydroxypropyl)thiamine diphosphate + Enzyme N6-(lipoyl)lysine <=> Enzyme N6-(S-propyldihydrolipoyl)lysine + Thiamin diphosphate (R10997, EC 1.2.4.4). Catalysed by 2-oxoisovalerate dehydrogenase E1 component: SGRA_1936, SGRA_p0032.
- (S)-3-Methyl-2-oxopentanoic acid <=> [Dihydrolipoyllysine-residue (2-methylpropanoyl)transferase] S-(2-methylbutanoyl)dihydrolipoyllysine. (S)-3-Methyl-2-oxopentanoic acid + Enzyme N6-(lipoyl)lysine <=> [Dihydrolipoyllysine-residue (2-methylpropanoyl)transferase] S-(2-methylbutanoyl)dihydrolipoyllysine + CO2 (R04225, EC 1.2.4.4). Catalysed by 2-oxoisovalerate dehydrogenase E1 component: SGRA_1936, SGRA_p0032.
- D-Fructose 1-phosphate <=> Glycerone phosphate. D-Fructose 1-phosphate <=> Glycerone phosphate + D-Glyceraldehyde (R02568, EC 4.1.2.13). Catalysed by fructose-bisphosphate aldolase, class I: fbaB.
- CTP <=> CMP. CTP + H2O <=> CMP + Diphosphate (R00515, EC 3.6.1.65, 3.6.1.-). Catalysed by nucleoside triphosphate pyrophosphatase: maf (SGRA_2409); (d)CTP diphosphatase: nudG (SGRA_2437).
- CMP <=> Cytidine. CMP + H2O <=> Cytidine + Orthophosphate (R00511, EC 3.1.3.5). Catalysed by 5'-nucleotidase: SGRA_3396, SGRA_4226; 5'/3'-nucleotidase: surE.
- Cytidine <=> Uridine. Cytidine + H2O <=> Uridine + Ammonia (R01878, EC 3.5.4.5). Catalysed by cytidine deaminase: cdd (SGRA_2805).
- Uracil <=> Cytosine. Cytosine + H2O <=> Uracil + Ammonia (R00974, EC 3.5.4.1). Catalysed by cytosine/creatinine deaminase: SGRA_3321.
- Malonate <=> Malonyl-CoA. ATP + Malonate + CoA <=> AMP + Diphosphate + Malonyl-CoA (R12300, EC 6.2.1.76, 6.2.1.-). Catalysed by malonyl-CoA/methylmalonyl-CoA synthetase: SGRA_2823.
- CMP <=> Cytidine. ATP + Cytidine <=> ADP + CMP (R00513, EC 2.7.1.48). Catalysed by uridine kinase: udk (SGRA_1088).
- CMP <=> Cytidine. UTP + Cytidine <=> UDP + CMP (R00516). Catalysed by uridine kinase: udk.
- CMP <=> Cytidine. GTP + Cytidine <=> GDP + CMP (R00517, EC 2.7.1.48). Catalysed by uridine kinase: udk.
- CMP <=> Cytidine. dATP + Cytidine <=> dADP + CMP (R01548). Catalysed by uridine kinase: udk.
- CMP <=> Cytidine. dGTP + Cytidine <=> dGDP + CMP (R02091). Catalysed by uridine kinase: udk.
- CMP <=> Cytidine. dCTP + Cytidine <=> dCDP + CMP (R02371). Catalysed by uridine kinase: udk.
- CMP <=> Cytidine. dUTP + Cytidine <=> dUDP + CMP (R02372). Catalysed by uridine kinase: udk.
- CDP <=> CMP. ATP + CMP <=> ADP + CDP (R00512, EC 2.7.4.25). Catalysed by CMP/dCMP kinase: cmk (SGRA_3800).
- dCTP <=> dCMP. dCTP + H2O <=> dCMP + Diphosphate (R01668, EC 3.6.1.65). Catalysed by (d)CTP diphosphatase: nudG.
- dCTP <=> dUTP. dCTP + H2O <=> dUTP + Ammonia (R02325, EC 3.5.4.13). Catalysed by dCTP deaminase: dcd (SGRA_2934).
- L-Serine <=> Dehydroalanine. L-Serine <=> Dehydroalanine + H2O (R00590, EC 4.3.1.17). Catalysed by L-serine dehydratase: sdaA; L-serine/L-threonine ammonia-lyase: sdaA.
- L-Serine <=> L-Cysteine. L-Serine + Hydrogen sulfide <=> L-Cysteine + H2O (R00891, EC 4.2.1.22). Catalysed by cystathionine beta-synthase: SGRA_2550.
- L-Serine <=> 5,10-Methylenetetrahydromethanopterin. L-Serine + 5,6,7,8-Tetrahydromethanopterin <=> 5,10-Methylenetetrahydromethanopterin + Glycine + H2O (R09099, EC 2.1.2.1). Catalysed by glycine hydroxymethyltransferase: glyA.
- Chitobiose <=> N-Acetyl-D-glucosamine. Chitobiose + H2O <=> 2 N-Acetyl-D-glucosamine (R00022, EC 3.2.1.52). Catalysed by beta-N-acetylhexosaminidase: SGRA_1851.
- Uroporphyrinogen I <=> Coproporphyrinogen I. Uroporphyrinogen I <=> Coproporphyrinogen I + 4 CO2 (R04972, EC 4.1.1.37). Catalysed by uroporphyrinogen decarboxylase: hemE.
- Heme <=> Heme O. Heme + H2O + trans,trans-Farnesyl diphosphate <=> Heme O + Diphosphate (R07411, EC 2.5.1.141). Catalysed by heme o synthase: cyoE (SGRA_1507).
- Heme O <=> Heme A. Heme O + H2O + 2 Acceptor <=> Heme A + 2 Reduced acceptor (R07412, EC 1.17.99.9). Catalysed by heme a synthase: SGRA_2036.
- Hydroxyproline <=> L-1-Pyrroline-3-hydroxy-5-carboxylate. Hydroxyproline + NAD+ <=> L-1-Pyrroline-3-hydroxy-5-carboxylate + NADH + H+ (R03291, EC 1.5.1.2). Catalysed by pyrroline-5-carboxylate reductase: proC.
- Hydroxyproline <=> L-1-Pyrroline-3-hydroxy-5-carboxylate. Hydroxyproline + NADP+ <=> L-1-Pyrroline-3-hydroxy-5-carboxylate + NADPH + H+ (R03293, EC 1.5.1.2). Catalysed by pyrroline-5-carboxylate reductase: proC.
- UMP <=> UTP. UTP + H2O <=> UMP + Diphosphate (R00662, EC 3.6.1.-). Catalysed by nucleoside triphosphate pyrophosphatase: maf.
- UMP <=> Uridine. UMP + H2O <=> Uridine + Orthophosphate (R00963, EC 3.1.3.5). Catalysed by 5'-nucleotidase: SGRA_3396, SGRA_4226; 5'/3'-nucleotidase: surE.
- UMP <=> Uracil. UMP + Diphosphate <=> Uracil + 5-Phospho-alpha-D-ribose 1-diphosphate (R00966, EC 2.4.2.9). Catalysed by uracil phosphoribosyltransferase: upp (SGRA_2526).
- UMP <=> Uridine. UTP + Uridine <=> UDP + UMP (R00967). Catalysed by uridine kinase: udk.
- UMP <=> Uridine. GTP + Uridine <=> GDP + UMP (R00968, EC 2.7.1.48). Catalysed by uridine kinase: udk.
- UMP <=> Uridine. ITP + Uridine <=> IDP + UMP (R00970). Catalysed by uridine kinase: udk.
- UMP <=> Uridine. dGTP + Uridine <=> dGDP + UMP (R01880). Catalysed by uridine kinase: udk.
- UMP <=> Uridine. dTTP + Uridine <=> dTDP + UMP (R02097). Catalysed by uridine kinase: udk.
- UMP <=> Uridine. dCTP + Uridine <=> dCDP + UMP (R02327). Catalysed by uridine kinase: udk.
- UMP <=> Uridine. dUTP + Uridine <=> dUDP + UMP (R02332). Catalysed by uridine kinase: udk.
- Thiamin diphosphate <=> Thiamin monophosphate. Thiamin diphosphate + H2O <=> Thiamin monophosphate + Orthophosphate (R00615, EC 3.6.1.-). Catalysed by ribosome biogenesis GTPase / thiamine phosphate phosphatase: rsgA.
